A KEGG organism pathway
Organism: Sphingobium sp. WTD-1 (Prokaryotes > Bacteria > Alphaproteobacteria > Sphingobium)
Genes are placed on KEGG's reference pathway by orthology. The organism may not use every step.
Only part of this genome's gene assignments is listed here.

[Reactions]
* Chloroacetic acid => Glycolate. Chloroacetic acid + H2O <=> Glycolate + Hydrochloric acid (R05287, EC 3.8.1.2). Catalysed by 2-haloacid dehalogenase: N6H05_08290.

The pathway described above: Chlorocyclohexane and chlorobenzene degradation - Sphingobium sp. WTD-1
KEGG pathway spwt00361
Class: Metabolism > Xenobiotics biodegradation and metabolism
